target_model_Cluster22_nrps (kaist-sbml/gem): genome-scale metabolic model of an organism or community that the file does not name
File target_model_Cluster22_nrps.xml in the GitHub repository kaist-sbml/gem.

The model has 1877 reactions, 1843 metabolites and 1662 genes. Metabolites by compartment: cytoplasm 1427, extracellular 416.

Subsystems (reactions, genes):
- Cell Envelope Biosynthesis: 228, 83
- Exchange: 205, 0
- Cofactor and Prosthetic Group Biosynthesis: 197, 185
- Glycerophospholipid Metabolism: 194, 17
- Transport, Membrane: 162, 346
- Alternate Carbon Metabolism: 97, 175
- Nucleotide Salvage Pathway: 97, 45
- Membrane Lipid Metabolism: 45, 54
- Inorganic Ion Transport and Metabolism: 44, 124
- Arginine and Proline Metabolism: 35, 68
- Valine, Leucine, and Isoleucine Metabolism: 31, 73
- Tyrosine, Tryptophan, and Phenylalanine Metabolism: 28, 31
- Reactions with no subsystem: 24, 74
- Purine and Pyrimidine Biosynthesis: 21, 24
- Glycolysis/Gluconeogenesis: 20, 39
- Metabolism of xenobiotics by cytochrome P450: 19, 8
- Threonine and Lysine Metabolism: 18, 57
- tRNA Charging: 18, 25
- Methionine Metabolism: 17, 16
- Oxidative Phosphorylation: 16, 77
- Pentose Phosphate Pathway: 14, 25
- Histidine Metabolism: 13, 18
- Unassigned: 13, 51
- Galactose metabolism: 13, 6
- Cysteine Metabolism: 11, 24
- Murein Recycling: 11, 9
- Citric Acid Cycle: 10, 23
- Murein Biosynthesis: 10, 9
- Cysteine and methionine metabolism: 9, 7
- Amino sugar and nucleotide sugar metabolism: 9, 13
- Anaplerotic Reactions: 8, 9
- Folate Metabolism: 8, 35
- Glycine and Serine Metabolism: 8, 16
- Fructose and mannose metabolism: 8, 9
- Steroid hormone biosynthesis: 8, 5
- Alanine and Aspartate Metabolism: 7, 22
- Inositol Phosphate Metabolism: 7, 14
- Pyruvate Metabolism: 7, 22
- alpha-Linolenic acid metabolism: 7, 22
- Glycolysis / Gluconeogenesis: 7, 5
- Purine metabolism: 7, 19
- Pyrimidine metabolism: 7, 21
- Propanoate Metabolism: 6, 34
- Starch and sucrose metabolism: 6, 10
- Tryptophan metabolism: 6, 14
- Sphingolipid metabolism: 6, 10
- Benzoate Metabolism: 5, 7
- Glutamate Metabolism: 5, 8
- Nitrogen Metabolism: 5, 19
- Teichoic Acid Biosynthesis: 5, 0
- Ether lipid metabolism: 5, 21
- Glycerophospholipid metabolism: 5, 17
- Tyrosine metabolism: 5, 1
- Glycerolipid metabolism: 5, 12
- Glycine, serine and threonine metabolism: 4, 5
- Porphyrin and chlorophyll metabolism: 4, 9
- Chlorocyclohexane and chlorobenzene degradation: 4, 1
- Glutathione metabolism: 4, 18
- Valine, leucine and isoleucine degradation: 4, 7
- Butanoate Metabolism: 3, 11
- Tropane, piperidine and pyridine alkaloid biosynthesis: 3, 3
- Glycosaminoglycan degradation: 3, 4
- Aminobenzoate degradation: 3, 6
- Chloroalkane and chloroalkene degradation: 3, 1
- Phenylalanine metabolism: 3, 9
- Carotenoid biosynthesis: 3, 1
- Thiamine metabolism: 3, 23
- Glyoxylate Metabolism: 2, 5
- Zeatin biosynthesis: 2, 2
- Atrazine degradation: 2, 1
- beta-Alanine metabolism: 2, 7
- Inositol phosphate metabolism: 2, 4
- Nitrotoluene degradation: 2, 2
- Biosynthesis of unsaturated fatty acids: 2, 1
- Steroid degradation: 2, 5
- Drug metabolism - other enzymes: 2, 1
- Benzoate degradation: 2, 2
- Streptomycin biosynthesis: 2, 3
- Fatty acid biosynthesis: 2, 1
- Limonene and pinene degradation: 2, 6
- Ubiquinone and other terpenoid-quinone biosynthesis: 1, 1
- Nicotinate and nicotinamide metabolism: 1, 48
- Sulfur metabolism: 1, 2
- Glycosphingolipid biosynthesis - globo series: 1, 4
- Arachidonic acid metabolism: 1, 15
- Arginine and proline metabolism: 1, 2
- Histidine metabolism: 1, 1
- Synthesis and degradation of ketone bodies: 1, 1
- Styrene degradation: 1, 2
- Linoleic acid metabolism: 1, 15
- Geraniol degradation: 1, 6
- Pyruvate metabolism: 1, 1
- Riboflavin metabolism: 1, 1
- Biosynthesis of 12-, 14- and 16-membered macrolides: 1, 16
- Ascorbate and aldarate metabolism: 1, 1
- Glycosphingolipid biosynthesis - ganglio series: 1, 1
- Fatty acid elongation: 1, 6
- Penicillin and cephalosporin biosynthesis: 1, 5
- Glyoxylate and dicarboxylate metabolism: 1, 1
- Methane metabolism: 1, 2
- Caffeine metabolism: 1, 1
- One carbon pool by folate: 1, 2
- Other types of O-glycan biosynthesis: 1, 1
- Isoquinoline alkaloid biosynthesis: 1, 1
- Drug metabolism - cytochrome P450: 1, 8

Biomass reaction S. coelicolor biomass objective function - with 75.7 GAM estimate: 0.003472 phosphatidylethanolamine (diante-isoheptadecanoyl, ante-iso-C17:0) + 0.00031 phosphatidylinositol (dihexadecanoyl, n-C16:0) + 0.08069 L-Cysteine + 0.019494 1,5-Diaminopentane + 0.000307 nickel + 2.4e-05 Co2+ + 0.002387 Heme A + 0.0002 1,2-dihexadec-9-enoyl-sn-glycerol 3-phosphate + 0.002198 Undecaprenyl diphosphate + 0.010787 lipoate (protein bound) + 0.000764 phosphatidylethanolamine (diisotetradecanoyl, iso-C14:0) + 0.001026 phosphatidylethanolamine (dihexadec-9enoyl, n-C16:1) + 0.022527 Putrescine + 0.000149 1,2-diisotetradecanoyl-sn-glycerol 3-phosphate + 0.000169 phosphatidylinositol (diisopentadecanoyl, iso-C15:0) + 6.1e-05 cardiolipin (tetrapentadecanoyl, n-C15:0) + 0.000213 cardiolipin (isotetratetradecanoyl, iso-C14:0) + 0.007428 Fe3+ + 0.002592 Flavin adenine dinucleotide oxidized + 0.06539 L-Tyrosine + 0.002184 phosphatidylethanolamine (diisopentadecanoyl, iso-C15:0) + 0.02984 two linked disacharide tetrapeptide murein units (uncrosslinked, middle of chain) + 9.8e-05 cardiolipin (tetratetradecanoyl, n-C14:0) + 0.008287 Pyridoxal 5'-phosphate + 0.002273 Triacylglycerol (triisopentadecanoyl, iso-C15:0) + 0.26691 L-Threonine + 0.00097 cardiolipin (ante-isotetraheptadecanoyl, ante-iso-C17:0) + 0.18569 potassium + 8e-05 phosphatidylinositol (dihexadec-9enoyl, n-C16:1) + 0.083227 UDP-N-acetyl-D-glucosamine + 0.004952 Calcium + 0.003614 Triacylglycerol (triante-isoheptadecanoyl, ante-iso-C17:0) + 0.17554 UTP + 0.00416 Triacylglycerol (trihexadecanoyl, n-C16:0) + 0.001282 bis-molybdopterin guanine dinucleotide + 6.8e-05 1,2-ditetradecanoyl-sn-glycerol 3-phosphate + 2.7e-05 phosphatidylinositol (ditetradecanoyl, n-C14:0) + 0.003997 phosphatidylethanolamine (dihexadecanoyl, n-C16:0) + 0.042326 dCTP + 0.016297 dATP + 0.000125 phosphatidylinositol (diisoheptadecanoyl, iso-C17:0) + 0.00258 Menaquinol 9 + 0.000364 Triacylglycerol (tritetradecanoyl, n-C14:0) + 0.005085 S-Adenosyl-L-methionine + 0.000451 cardiolipin (isotetraheptadecanoyl, iso-C17:0) + 0.55317 Glycine + 0.001682 Triacylglycerol (triisoheptadecanoyl, iso-C17:0) + 0.002427 Heme O + 0.001116 cardiolipin (tetrahexadecanoyl, n-C16:0) + 0.0708 L-Lysine + 0.004185 mycothiol (reduced) + 0.00061 cardiolipin (isotetrapentadecanoyl, iso-C15:0) + 0.1418 L-Glutamine + 0.001238 cardiolipin (isotetrahexadecanoyl, iso-C16:0) + 0.166453 UDPgalactose + 1.7e-05 phosphatidylinositol (dipentadecanoyl, n-C15:0) + 0.000796 Triacylglycerol (triisotetradecanoyl, iso-C14:0) + 0.002236 Siroheme + 5.9e-05 phosphatidylinositol (diisotetradecanoyl, iso-C14:0) + 0.10035 GTP + 0.005397 Riboflavin + 0.016297 dGTP + 0.154187 Glycogen + 0.13521 L-Phenylalanine + 0.001068 Triacylglycerol (trihexadec-9-enoyl, n-C16:1) + 0.008349 Biotin + 0.001055 cardiolipin (ante-isotetrapentadecanoyl, ante-iso-C15:0) + 0.000778 1,2-dihexadecanoyl-sn-glycerol 3-phosphate + 0.087643 Trehalose + 0.008253 magnesium + 0.003933 Triacylglycerol (triante-isopentadecanoyl, ante-iso-C15:0) + 0.000218 phosphatidylethanolamine (dipentadecanoyl, n-C15:0) + 0.000293 phosphatidylinositol (diante-isopentadecanoyl, ante-iso-C15:0) + 0.00274 Nicotinamide adenine dinucleotide phosphate - reduced + 0.000674 Cu2+ + 7e-06 Molybdate + 0.004614 Triacylglycerol (triisohexadecanoyl, iso-C16:0) + 0.000863 1,2-diisohexadecanoyl-sn-glycerol 3-phosphate + 0.000314 1,2-diisoheptadecanoyl-sn-glycerol 3-phosphate + 0.07991 L-Histidine + 0.00235 molybdopterin guanine dinucleotide + 0.001286 Adenosylcobalamin + 0.18599 L-Aspartate + 0.12059 L-Methionine + 0.002744 Nicotinamide adenine dinucleotide phosphate + 0.003536 glycerol teichoic acid (n=25), unlinked, glucose substituted + 0.13226 CTP + 0.00266 Coenzyme A + 0.000735 1,2-diante-isopentadecanoyl-sn-glycerol 3-phosphate + 71.6244 H2O + 0.004952 Chloride + 0.60978 L-Alanine + 0.004431 5-Methyltetrahydrofolate + 0.13981 L-Leucine + 0.25085 L-Glutamate + 0.000324 Zinc + 0.37332 L-Proline + 75.8105 ATP + 0.000287 cardiolipin (tetrahexadec-9-enoyl, n-C16:1) + 0.013699 Spermidine + 0.000658 Mn2+ + 0.003062 Nicotinamide adenine dinucleotide - reduced + 0.003066 Nicotinamide adenine dinucleotide + 4.2e-05 1,2-dipentadecanoyl-sn-glycerol 3-phosphate + 0.012379 Ammonium + 0.000269 phosphatidylinositol (diante-isoheptadecanoyl, ante-iso-C17:0) + 0.004581 5,6,7,8-Tetrahydrofolate + 0.24831 L-Isoleucine + 0.009842 Spermine + 0.000425 1,2-diisopentadecanoyl-sn-glycerol 3-phosphate + 0.22152 L-Valine + 0.03275 L-Tryptophan + 0.042326 dTTP + 0.000349 phosphatidylethanolamine (ditetradecanoyl, n-C14:0) + 0.00446 5,10-Methylenetetrahydrofolate + 0.10195 L-Arginine + 0.004433 phosphatidylethanolamine (diisohexadecanoyl, iso-C16:0) + 0.001616 phosphatidylethanolamine (diisoheptadecanoyl, iso-C17:0) + 0.000676 1,2-diante-isoheptadecanoyl-sn-glycerol 3-phosphate + 0.003536 glycerol teichoic acid (n=25), unlinked, unsubstituted + 0.004309 10-Formyltetrahydrofolate + 0.011698 [2Fe-2S] iron-sulfur cluster + 0.005849 [4Fe-4S] iron-sulfur cluster + 0.21339 L-Serine + 0.030136 two disacharide linked murein units, tetrapeptide corsslinked tetrapeptide (A2pm->D-ala) (middle of chain) + 0.000227 Triacylglycerol (tripentadecanoyl, n-C15:0) + 0.18343 L-Asparagine + 0.00481 Thiamine diphosphate + 0.000344 phosphatidylinositol (diisohexadecanoyl, iso-C16:0) + 0.004126 Sulfate + 0.003778 phosphatidylethanolamine (diante-isopentadecanoyl, ante-iso-C15:0) + 0.006388 Fe2+ + 0.003306 Protoheme + 0.003536 glycerol teichoic acid (n=25), unlinked, D-ala substituted => 75.7 ADP + 76.5855 H+ + 0.24968 UDP + 0.635847 Diphosphate + 75.7 Phosphate